Gut microbiome atlas model msp_0168: D-Alanine metabolism
Organism: Firmicutes bacterium CAG:194 (metagenomic species pangenome msp_0168)
4 reactions.
The model file names no subsystems; reactions are grouped by the subsystem or pathway that their identifiers have in BiGG, VMH, KEGG or MetaCyc, so a group may be only a fragment of its pathway.

1. L-Alanine racemase (rxn00283), EC 5.1.1.1
   L-Alanine <=> D-Alanine  (cytosol)

2. D-Alanine:2-oxoglutarate aminotransferase (rxn00849), EC 2.6.1.21
   2-Oxoglutarate + D-Alanine <=> Pyruvate + D-Glutamate  (cytosol)

3. D-AlanineD-Alanine ligase (ADP-forming) (rxn00851), EC 6.3.2.4
   ATP + 2 D-Alanine => ADP + Phosphate + H+ + Ala-Ala  (cytosol)

4. D-Alanine:poly(ribitol phosphate) ligase (AMP-forming) (rxn06227), EC 6.1.1.13
   ATP + D-Alanine + (Ribitol phosphate)n <=> PPi + AMP + O-D-Alanyl-poly(ribitol phosphate)  (cytosol)